MetaCyc:L-citrulline biosynthesis in an organism or community that the file does not name
Subsystem of Model Exported from COBRA Toolbox (emilpaulitz/PCM), a genome-scale metabolic model of an organism or community that the file does not name. It holds 4 reactions and 3 genes.

1. Carbamoyl-phosphate:L-ornithine carbamoyltransferase, EC 2.1.3.3
   L-Ornithine + Carbamoyl phosphate <=> Orthophosphate + L-Citrulline  (chloroplast)
   Genes: lcl_JACBKZ010000009.1_prot_KAF5943014.1_1614

2. L-glutamine amidohydrolase, EC 1.4.7.1, 2.6.1.85, 6.3.4.2, 6.3.5.5
   H2O, water + Glutamine => Ammonia + Glutamate  (chloroplast)
   Genes: lcl_JACBKZ010000001.1_prot_KAF5960068.1_1152 or lcl_JACBKZ010000006.1_prot_KAF5947539.1_383

3. L-ornithine:2-oxo-acid aminotransferase, EC 2.6.1.13
   alpha-Ketoglutarate, 2-Oxoglutarate + L-Ornithine + H+, proton <=> Glutamate + L-glutamic  (chloroplast)
   Note: Evidence and GPR from Uniprot or BRENDA

4. (spontaneous)
   L-glutamic <=> H2O, water + H+, proton + (S)-1-pyrroline-5-carboxylate  (chloroplast)

Genes: lcl_JACBKZ010000001.1_prot_KAF5960068.1_1152, lcl_JACBKZ010000006.1_prot_KAF5947539.1_383, lcl_JACBKZ010000009.1_prot_KAF5943014.1_1614